Cardiolipin Biosynthesis CL(20:5(5Z,8Z,11Z,14Z,17Z)/22:6(4Z,7Z,10Z,13Z,16Z,19Z)/14:0/14:0) (SMP0287329)

Organism: Homo sapiens
Category: Metabolite Pathway / Metabolic

Description
Cardiolipin (CL) is an important component of the inner mitochondrial membrane where it constitutes about 20% of the total lipid composition. It is essential for the optimal function of numerous enzymes that are involved in mitochondrial energy metabolism (Wikipedia). Cardiolipin biosynthesis occurs mainly in the mitochondria, but there also exists an alternative synthesis route for CDP-diacylglycerol that takes place in the endoplasmic reticulum. This second route may supplement this pathway. All membrane-localized enzymes are coloured dark green in the image. First, dihydroxyacetone phosphate (or glycerone phosphate) from glycolysis is used by the cytosolic enzyme glycerol-3-phosphate dehydrogenase [NAD(+)] to synthesize sn-glycerol 3-phosphate. Second, the mitochondrial outer membrane enzyme glycerol-3-phosphate acyltransferase esterifies an acyl-group to the sn-1 position of sn-glycerol 3-phosphate to form 1-acyl-sn-glycerol 3-phosphate (lysophosphatidic acid or LPA). Third, the enzyme 1-acyl-sn-glycerol-3-phosphate acyltransferase converts LPA into phosphatidic acid (PA or 1,2-diacyl-sn-glycerol 3-phosphate) by esterifying an acyl-group to the sn-2 position of the glycerol backbone. PA is then transferred to the inner mitochondrial membrane to continue cardiolipin synthesis. Fourth, magnesium-dependent phosphatidate cytidylyltransferase catalyzes the conversion of PA into CDP-diacylglycerol. Fifth, CDP-diacylglycerol--glycerol-3-phosphate 3-phosphatidyltransferase synthesizes phosphatidylglycerophosphate (PGP). Sixth, phosphatidylglycerophosphatase and protein-tyrosine phosphatase dephosphorylates PGP to form phosphatidylglycerol (PG). Last, cardiolipin synthase catalyzes the synthesis of cardiolipin by transferring a phosphatidyl group from a second CDP-diacylglycerol to PG. It requires a divalent metal cation cofactor.

Reactions among these elements
1. Dihydroxyacetone phosphate + NADH => Glycerol 3-phosphate + NAD; catalyst: Glycerol-3-phosphate dehydrogenase [NAD(+)], cytoplasmic (GPD1)
2. Eicosapentaenoyl-CoA + Glycerol 3-phosphate => Coenzyme A + LysoPA(20:5(5Z,8Z,11Z,14Z,17Z)/0:0); catalyst: Glycerol-3-phosphate acyltransferase (GPAM)
3. LysoPA(20:5(5Z,8Z,11Z,14Z,17Z)/0:0) + Docosahexaenoyl-CoA => Coenzyme A + PA(20:5(5Z,8Z,11Z,14Z,17Z)/22:6(4Z,7Z,10Z,13Z,16Z,19Z)); catalyst: 1-Acyl-sn-glycerol-3-phosphate acyltransferase epsilon

Proteins
Glycerol-3-phosphate dehydrogenase [NAD(+)], cytoplasmic (GPD1, P21695); 1-Acyl-sn-glycerol-3-phosphate acyltransferase epsilon (AGPAT5, Q9NUQ2); Phosphatidate cytidylyltransferase 2 (CDS2, O95674); CDP-diacylglycerol--glycerol-3-phosphate 3-phosphatidyltransferase, mitochondrial (PGS1, Q32NB8); Phosphatidylglycerophosphatase and protein-tyrosine phosphatase 1 (PTPMT1, Q8WUK0); Cardiolipin synthase (CRLS1, Q9UJA2); Glycerol-3-phosphate acyltransferase

Genes in the diagram
GPAM

Metabolites
CDP-DG(14:0/14:0); Coenzyme A; Cytidine monophosphate; Cytidine triphosphate; Dihydroxyacetone phosphate; Docosahexaenoyl-CoA; Eicosapentaenoyl-CoA; Glycerol 3-phosphate; Hydrogen Ion; LysoPA(20:5(5Z,8Z,11Z,14Z,17Z)/0:0); NAD; NADH; PA(20:5(5Z,8Z,11Z,14Z,17Z)/22:6(4Z,7Z,10Z,13Z,16Z,19Z)); PG(16:0/16:0); Phosphate; Pyrophosphate; Water

References
PMID 16678169, PMID 21173190, PMID 22409430, PMID 18238778, PMID 16460752, PMID 24549054, PMID 7772607, PMID 14702039, PMID 17974005